Tyrosine metabolism - Pseudomonas aeruginosa RP73
KEGG pathway prp00350
Organism: Pseudomonas aeruginosa RP73 (Prokaryotes > Bacteria > other Gammaproteobacteria > Pseudomonas)
Genes are placed on KEGG's reference pathway by orthology. The organism may not use every step.
Class: Metabolism > Amino acid metabolism

Tyrosine degradation, tyrosine => homogentisate (module M00044, complete in this genome)
(1) L-Tyrosine <=> 3-(4-Hydroxyphenyl)pyruvate. L-Tyrosine + 2-Oxoglutarate <=> 3-(4-Hydroxyphenyl)pyruvate + L-Glutamate (R00734, EC 2.6.1.1, 2.6.1.57, 2.6.1.9). Catalysed by aspartate aminotransferase: M062_04240; histidinol-phosphate aminotransferase: M062_13160, M062_23420, M062_16905; aromatic-amino-acid transaminase: M062_16790.
(2) 3-(4-Hydroxyphenyl)pyruvate => Homogentisate. 3-(4-Hydroxyphenyl)pyruvate + Oxygen <=> Homogentisate + CO2 (R02521, EC 1.13.11.27). Catalysed by 4-hydroxyphenylpyruvate dioxygenase: M062_04215.
(3) Homogentisate => 4-Maleylacetoacetate. Homogentisate + Oxygen <=> 4-Maleylacetoacetate (R02519, EC 1.13.11.5). Catalysed by homogentisate 1,2-dioxygenase: M062_10470.
(4) 4-Maleylacetoacetate <=> 4-Fumarylacetoacetate (R03181, EC 5.2.1.2). Catalysed by maleylacetoacetate isomerase: M062_10460, M062_12865.
(5) 4-Fumarylacetoacetate => Acetoacetate + Fumarate. Acetoacetate + Fumarate <=> 4-Fumarylacetoacetate + H2O (R01364, EC 3.7.1.2). Catalysed by fumarylacetoacetase: M062_10465.

Homoprotocatechuate degradation, homoprotocatechuate => 2-oxohept-3-enedioate (module M00533, complete in this genome)
(1) 3,4-Dihydroxyphenylacetate <=> 2-Hydroxy-5-carboxymethylmuconate semialdehyde. 3,4-Dihydroxyphenylacetate + Oxygen <=> 2-Hydroxy-5-carboxymethylmuconate semialdehyde (R03303, EC 1.13.11.15). Catalysed by 3,4-dihydroxyphenylacetate 2,3-dioxygenase: M062_21750.
(2) 2-Hydroxy-5-carboxymethylmuconate semialdehyde <=> 5-Carboxymethyl-2-hydroxymuconate. 2-Hydroxy-5-carboxymethylmuconate semialdehyde + NAD+ + H2O <=> 5-Carboxymethyl-2-hydroxymuconate + NADH + H+ (R04418, EC 1.2.1.60). Catalysed by 5-carboxymethyl-2-hydroxymuconic-semialdehyde dehydrogenase: M062_21745.
(3) 5-Carboxymethyl-2-hydroxymuconate <=> 5-Carboxy-2-oxohept-3-enedioate (R04379, EC 5.3.3.10). Catalysed by 5-carboxymethyl-2-hydroxymuconate isomerase: M062_21755, M062_10250.
(4) 5-Carboxy-2-oxohept-3-enedioate => 2-Hydroxyhepta-2,4-dienedioate. 5-Carboxy-2-oxohept-3-enedioate <=> 2-Hydroxyhepta-2,4-dienedioate + CO2 (R04380, EC 4.1.1.68). Catalysed by 5-oxopent-3-ene-1,2,5-tricarboxylate decarboxylase / 2-hydroxyhepta-2,4-diene-1,7-dioate isomerase: M062_21735, M062_21740.
(5) 2-Hydroxyhepta-2,4-dienedioate <=> 2-Oxohept-3-enedioate. 2-Oxohept-3-enedioate <=> 2-Hydroxyhepta-2,4-dienedioate (R04134, EC 5.3.3.-). Catalysed by 5-oxopent-3-ene-1,2,5-tricarboxylate decarboxylase / 2-hydroxyhepta-2,4-diene-1,7-dioate isomerase: M062_21735, M062_21740.

Further reactions
  3,4-Dihydroxyphenylacetaldehyde => 3,4-Dihydroxyphenylacetate. 3,4-Dihydroxyphenylacetaldehyde + NAD+ + H2O <=> 3,4-Dihydroxyphenylacetate + NADH + H+ (R03300, EC 1.2.1.39). Catalysed by phenylacetaldehyde dehydrogenase: M062_21485.
  Tyramine => 4-Hydroxyphenylacetaldehyde. Tyramine + H2O + Oxygen <=> 4-Hydroxyphenylacetaldehyde + Ammonia + Hydrogen peroxide (R02382, EC 1.4.3.4). Catalysed by monoamine oxidase: M062_02115.
  4-Hydroxyphenylacetaldehyde <=> 4-Hydroxyphenylacetate. 4-Hydroxyphenylacetaldehyde + NAD+ + H2O <=> 4-Hydroxyphenylacetate + NADH + H+ (R02695, EC 1.2.1.39). Catalysed by phenylacetaldehyde dehydrogenase: M062_21485.
  2,5-Dihydroxybenzoate => Maleylpyruvate. 2,5-Dihydroxybenzoate + Oxygen <=> Maleylpyruvate (R02656, EC 1.13.11.4). Catalysed by gentisate 1,2-dioxygenase: M062_12850.
  3-Fumarylpyruvate => Pyruvate + Fumarate. 3-Fumarylpyruvate + H2O <=> Fumarate + Pyruvate (R01085, EC 3.7.1.20). Catalysed by fumarylpyruvate hydrolase: M062_12855.
  4-Hydroxyphenylacetate => 3,4-Dihydroxyphenylacetate. 4-Hydroxyphenylacetate + Oxygen + NADH + H+ <=> 3,4-Dihydroxyphenylacetate + NAD+ + H2O (R02698, EC 1.14.14.9). Catalysed by 4-hydroxyphenylacetate 3-monooxygenase: M062_21575; flavin reductase (NADH): M062_21580.
  2-Hydroxyhepta-2,4-dienedioate => 2,4-Dihydroxyhept-2-enedioate. 2-Hydroxyhepta-2,4-dienedioate + H2O <=> 2,4-Dihydroxyhept-2-enedioate (R06897, EC 4.2.1.-). Catalysed by 2-oxo-hept-3-ene-1,7-dioate hydratase: M062_21765.
  2,4-Dihydroxyhept-2-enedioate => Succinate semialdehyde. Succinate semialdehyde + Pyruvate <=> 2,4-Dihydroxyhept-2-enedioate (R01647, EC 4.1.2.52). Catalysed by 4-hydroxy-2-oxoheptanedioate aldolase: M062_21770.
  Succinate semialdehyde => Succinate. Succinate semialdehyde + NAD+ + H2O <=> Succinate + NADH + H+ (R00713, EC 1.2.1.16). Catalysed by succinate-semialdehyde dehydrogenase / glutarate-semialdehyde dehydrogenase: gabD (M062_01305).
  Succinate semialdehyde => Succinate. Succinate semialdehyde + NADP+ + H2O <=> Succinate + NADPH + H+ (R00714, EC 1.2.1.16, 1.2.1.79). Catalysed by succinate-semialdehyde dehydrogenase / glutarate-semialdehyde dehydrogenase: gabD.
  2-Oxohept-3-enedioate => 2,4-Dihydroxyhept-2-enedioate. 2-Oxohept-3-enedioate + H2O <=> 2,4-Dihydroxyhept-2-enedioate (R04132, EC 4.2.1.-). Catalysed by 2-oxo-hept-3-ene-1,7-dioate hydratase: M062_21765.
  Dopamine => 3,4-Dihydroxyphenylacetaldehyde. Dopamine + H2O + Oxygen <=> 3,4-Dihydroxyphenylacetaldehyde + Ammonia + Hydrogen peroxide (R04300, EC 1.4.3.4). Catalysed by monoamine oxidase: M062_02115.
  3-Methoxytyramine => 3-Methoxy-4-hydroxyphenylacetaldehyde. 3-Methoxytyramine + H2O + Oxygen <=> 3-Methoxy-4-hydroxyphenylacetaldehyde + Hydrogen peroxide + Ammonia (R04890, EC 1.4.3.4). Catalysed by monoamine oxidase: M062_02115.
  L-Noradrenaline => 3,4-Dihydroxymandelaldehyde. L-Noradrenaline + H2O + Oxygen <=> 3,4-Dihydroxymandelaldehyde + Ammonia + Hydrogen peroxide (R02532, EC 1.4.3.4). Catalysed by monoamine oxidase: M062_02115.
  L-Normetanephrine => 3-Methoxy-4-hydroxyphenylglycolaldehyde. L-Normetanephrine + H2O + Oxygen <=> 3-Methoxy-4-hydroxyphenylglycolaldehyde + Ammonia + Hydrogen peroxide (R04893, EC 1.4.3.4). Catalysed by monoamine oxidase: M062_02115.
  L-Adrenaline => 3,4-Dihydroxymandelaldehyde. L-Adrenaline + H2O + Oxygen <=> 3,4-Dihydroxymandelaldehyde + Methylamine + Hydrogen peroxide (R02919, EC 1.4.3.4). Catalysed by monoamine oxidase: M062_02115.
  L-Metanephrine => 3-Methoxy-4-hydroxyphenylglycolaldehyde. L-Metanephrine + H2O + Oxygen <=> 3-Methoxy-4-hydroxyphenylglycolaldehyde + Hydrogen peroxide + Methylamine (R04894, EC 1.4.3.4). Catalysed by monoamine oxidase: M062_02115.
  3-Hydroxyphenylacetate => 3,4-Dihydroxyphenylacetate. 3-Hydroxyphenylacetate + Oxygen + NADH + H+ <=> 3,4-Dihydroxyphenylacetate + NAD+ + H2O (R03299, EC 1.14.14.9). Catalysed by 4-hydroxyphenylacetate 3-monooxygenase: M062_21575; flavin reductase (NADH): M062_21580.
  3,4-Dihydroxyphenylethyleneglycol <=> 3,4-Dihydroxymandelaldehyde. 3,4-Dihydroxyphenylethyleneglycol + NAD+ <=> 3,4-Dihydroxymandelaldehyde + NADH + H+ (R04880, EC 1.1.1.1). Catalysed by S-(hydroxymethyl)glutathione dehydrogenase / alcohol dehydrogenase: M062_19205; alcohol dehydrogenase, propanol-preferring: M062_28590.

Modules complete in this genome
  Tyrosine degradation, tyrosine => homogentisate (M00044)
  Homoprotocatechuate degradation, homoprotocatechuate => 2-oxohept-3-enedioate (M00533)
